# Cardiolipin Biosynthesis CL(14:1(9Z)/16:1(9Z)/18:1(9Z)/22:1(13Z)) (SMP0097332, PW098355)

Organism: Drosophila melanogaster
Category: Metabolic

## Description
Cardiolipin (CL) is an important component of the inner mitochondrial membrane where it constitutes about 20% of the total lipid composition. It is essential for the optimal function of numerous enzymes that are involved in mitochondrial energy metabolism (Wikipedia). Cardiolipin biosynthesis occurs mainly in the mitochondria, but there also exists an alternative synthesis route for CDP-diacylglycerol that takes place in the endoplasmic reticulum. This second route may supplement this pathway. All membrane-localized enzymes are coloured dark green in the image. First, dihydroxyacetone phosphate (or glycerone phosphate) from glycolysis is used by the cytosolic enzyme glycerol-3-phosphate dehydrogenase [NAD(+)] to synthesize sn-glycerol 3-phosphate. Second, the mitochondrial outer membrane enzyme glycerol-3-phosphate acyltransferase esterifies an acyl-group to the sn-1 position of sn-glycerol 3-phosphate to form 1-acyl-sn-glycerol 3-phosphate (lysophosphatidic acid or LPA). Third, the enzyme 1-acyl-sn-glycerol-3-phosphate acyltransferase converts LPA into phosphatidic acid (PA or 1,2-diacyl-sn-glycerol 3-phosphate) by esterifying an acyl-group to the sn-2 position of the glycerol backbone. PA is then transferred to the inner mitochondrial membrane to continue cardiolipin synthesis. Fourth, magnesium-dependent phosphatidate cytidylyltransferase catalyzes the conversion of PA into CDP-diacylglycerol. Fifth, CDP-diacylglycerol--glycerol-3-phosphate 3-phosphatidyltransferase synthesizes phosphatidylglycerophosphate (PGP). Sixth, phosphatidylglycerophosphatase and protein-tyrosine phosphatase dephosphorylates PGP to form phosphatidylglycerol (PG). Last, cardiolipin synthase catalyzes the synthesis of cardiolipin by transferring a phosphatidyl group from a second CDP-diacylglycerol to PG. It requires a divalent metal cation cofactor.

## Reactions
1. NADH + Dihydroxyacetone phosphate + Hydrogen Ion => NAD + Glycerol 3-phosphate; enzyme: Glycerol-3-phosphate dehydrogenase [NAD(+)], cytoplasmic (Gpdh)
2. Myristoleoyl-CoA + Glycerol 3-phosphate => Coenzyme A + LPA(14:1(9Z)/0:0); enzyme: BcDNA.GH07066 (mino)
3. LPA(14:1(9Z)/0:0) + Palmitoleyl-CoA => Coenzyme A + PA(14:1(9Z)/16:1(9Z)); enzyme: 1-acyl-sn-glycerol-3-phosphate acyltransferase (Agpat1)
4. Transport: PA(14:1(9Z)/16:1(9Z)) [Mitochondrial Outer Membrane] => PA(14:1(9Z)/16:1(9Z)) [Mitochondrial Inner Membrane]
5. PA(14:1(9Z)/16:1(9Z)) + Cytidine triphosphate => CDP-DG(14:1(9Z)/16:1(9Z)) + Pyrophosphate; enzyme: Phosphatidate cytidylyltransferase (CdsA-RA); EC 2.7.7.41
6. CDP-DG(14:1(9Z)/16:1(9Z)) + Glycerol 3-phosphate => PGP(14:1(9Z)/16:1(9Z)) + Cytidine monophosphate; enzyme: CDP-diacylglycerol--glycerol-3-phosphate 3-phosphatidyltransferase (PL D); EC 2.7.8.5
7. PGP(14:1(9Z)/16:1(9Z)) + Water => PG(14:1(9Z)/16:1(9Z)) + Phosphate; enzyme: Phosphatidylglycerophosphatase and protein-tyrosine phosphatase 1 (PTPMT1)
8. CDP-DG(18:1(9Z)/22:1(13Z)) + PG(14:1(9Z)/16:1(9Z)) => Cytidine monophosphate + CL(14:1(9Z)/16:1(9Z)/18:1(9Z)/22:1(13Z)); enzyme: Probable cardiolipin synthase (CMP-forming) (CLS)

## Linked pathways
Glycolysis via Dihydroxyacetone phosphate

## Proteins
Phosphatidate cytidylyltransferase (CdsA-RA, B6IDT4); BcDNA.GH07066 (mino, Q9Y137); 1-acyl-sn-glycerol-3-phosphate acyltransferase (Agpat1, Q9VYJ4); Glycerol-3-phosphate dehydrogenase [NAD(+)], cytoplasmic (Gpdh, Q9VML0); CDP-diacylglycerol--glycerol-3-phosphate 3-phosphatidyltransferase (PL D, Q9VE36); Phosphatidylglycerophosphatase and protein-tyrosine phosphatase 1 (PTPMT1, Q9VCI6); Probable cardiolipin synthase (CMP-forming) (CLS, Q9VBN4)

## Metabolites
CDP-DG(14:1(9Z)/16:1(9Z)); CDP-DG(18:1(9Z)/22:1(13Z)); CL(14:1(9Z)/16:1(9Z)/18:1(9Z)/22:1(13Z)); Coenzyme A; Cytidine monophosphate; Cytidine triphosphate; Dihydroxyacetone phosphate; Glycerol 3-phosphate; Hydrogen Ion; LPA(14:1(9Z)/0:0); Myristoleoyl-CoA; NAD; NADH; PA(14:1(9Z)/16:1(9Z)); PG(14:1(9Z)/16:1(9Z)); PGP(14:1(9Z)/16:1(9Z)); Palmitoleyl-CoA; Phosphate; Pyrophosphate; Water